Cardiolipin Biosynthesis CL(18:1(9Z)/20:5(5Z,8Z,11Z,14Z,17Z)/18:2(9Z,12Z)/14:0) (SMP0215785, PW217478)

Organism: Homo sapiens
Category: Metabolite Pathway / Metabolic

Description:
Cardiolipin (CL) is an important component of the inner mitochondrial membrane where it constitutes about 20% of the total lipid composition. It is essential for the optimal function of numerous enzymes that are involved in mitochondrial energy metabolism (Wikipedia). Cardiolipin biosynthesis occurs mainly in the mitochondria, but there also exists an alternative synthesis route for CDP-diacylglycerol that takes place in the endoplasmic reticulum. This second route may supplement this pathway. All membrane-localized enzymes are coloured dark green in the image. First, dihydroxyacetone phosphate (or glycerone phosphate) from glycolysis is used by the cytosolic enzyme glycerol-3-phosphate dehydrogenase [NAD(+)] to synthesize sn-glycerol 3-phosphate. Second, the mitochondrial outer membrane enzyme glycerol-3-phosphate acyltransferase esterifies an acyl-group to the sn-1 position of sn-glycerol 3-phosphate to form 1-acyl-sn-glycerol 3-phosphate (lysophosphatidic acid or LPA). Third, the enzyme 1-acyl-sn-glycerol-3-phosphate acyltransferase converts LPA into phosphatidic acid (PA or 1,2-diacyl-sn-glycerol 3-phosphate) by esterifying an acyl-group to the sn-2 position of the glycerol backbone. PA is then transferred to the inner mitochondrial membrane to continue cardiolipin synthesis. Fourth, magnesium-dependent phosphatidate cytidylyltransferase catalyzes the conversion of PA into CDP-diacylglycerol. Fifth, CDP-diacylglycerol--glycerol-3-phosphate 3-phosphatidyltransferase synthesizes phosphatidylglycerophosphate (PGP). Sixth, phosphatidylglycerophosphatase and protein-tyrosine phosphatase dephosphorylates PGP to form phosphatidylglycerol (PG). Last, cardiolipin synthase catalyzes the synthesis of cardiolipin by transferring a phosphatidyl group from a second CDP-diacylglycerol to PG. It requires a divalent metal cation cofactor.

Reactions among these elements:
1. Dihydroxyacetone phosphate + NADH => Glycerol 3-phosphate + NAD; catalyst: Glycerol-3-phosphate dehydrogenase [NAD(+)], cytoplasmic (GPD1)
2. CDP-DG(18:1(9Z)/20:5(5Z,8Z,11Z,14Z,17Z)) + Glycerol 3-phosphate => PGP(18:1(9Z)/20:5(5Z,8Z,11Z,14Z,17Z)) + Cytidine monophosphate; catalyst: CDP-diacylglycerol--glycerol-3-phosphate 3-phosphatidyltransferase, mitochondrial
3. Oleoyl-CoA + Glycerol 3-phosphate => Coenzyme A + LysoPA(18:1(9Z)/0:0); catalyst: Glycerol-3-phosphate acyltransferase (GPAM), glycerol-3-phosphate acyltransferase
4. LysoPA(18:1(9Z)/0:0) + Eicosapentaenoyl-CoA => Coenzyme A + PA(18:1(9Z)/20:5(5Z,8Z,11Z,14Z,17Z)); catalyst: 1-Acyl-sn-glycerol-3-phosphate acyltransferase epsilon

Proteins:
Glycerol-3-phosphate dehydrogenase [NAD(+)], cytoplasmic (GPD1, P21695); 1-Acyl-sn-glycerol-3-phosphate acyltransferase epsilon (AGPAT5, Q9NUQ2); Phosphatidate cytidylyltransferase 2 (CDS2, O95674); CDP-diacylglycerol--glycerol-3-phosphate 3-phosphatidyltransferase, mitochondrial (PGS1, Q32NB8); Phosphatidylglycerophosphatase and protein-tyrosine phosphatase 1 (PTPMT1, Q8WUK0); Cardiolipin synthase (CRLS1, Q9UJA2); Glycerol-3-phosphate acyltransferase

Genes in the diagram:
GPAM

Metabolites:
CDP-DG(18:1(9Z)/20:5(5Z,8Z,11Z,14Z,17Z)); Coenzyme A; Cytidine monophosphate; Cytidine triphosphate; Dihydroxyacetone phosphate; Eicosapentaenoyl-CoA; Glycerol 3-phosphate; Hydrogen Ion; LysoPA(18:1(9Z)/0:0); NAD; NADH; Oleoyl-CoA; PA(18:1(9Z)/20:5(5Z,8Z,11Z,14Z,17Z)); PG(16:0/16:0); PGP(18:1(9Z)/20:5(5Z,8Z,11Z,14Z,17Z)); Phosphate; Pyrophosphate; Water

References:
PMID 16678169, PMID 21173190, PMID 22409430, PMID 16460752, PMID 24549054, PMID 7772607, PMID 14702039, PMID 17974005